One subsystem of SRR9219977.asm1 (Gibbons-Lab/2021_microbiome_course_data), a genome-scale metabolic model of an organism or community that the file does not name: 12 reactions and 8 genes.
The model file names no subsystems; reactions are grouped by the subsystem or pathway that their identifiers have in BiGG, VMH, KEGG or MetaCyc, so a group may be only a fragment of its pathway.

1. DGTP:pyruvate 2-O-phosphotransferase, cytosol, EC 2.7.1.40
   DGDP + H+ + Phosphoenolpyruvate => DGTP + Pyruvate  (cytosol)
   Genes: k141_114_238

2. ANTDR
   ATP + Reduced FMN => DATP + FMN C17H19N4O9P + H2O  (cytosol)
   Genes: k141_253_251

3. AP3S
   ADP + ATP + 4 H+ => P1,P3-Bis(5-adenosyl) triphosphate + Diphosphate  (cytosol)
   Genes: k141_448_109

4. TPHAP
   H2O + P1,P3-Bis(5-adenosyl) triphosphate => ADP + AMP + 5 H+  (cytosol)

5. Deoxyguanosine kinase, EC 2.7.1.113, 2.7.1.145, 2.7.1.74
   ATP + Deoxyguanosine => ADP + DGMP + H+  (cytosol)
   Genes: k141_114_82

6. GDPDPKE
   ATP + GTP + 6 H+ => AMP + PppGpp  (cytosol)
   Genes: k141_253_36 or k141_253_66

7. GDTPR
   H2O + PppGpp => 8 H+ + Phosphate + Guanosine 3',5'-bis(diphosphate)  (cytosol)
   Genes: k141_114_207 or k141_253_66

8. PPGPPDPE
   H2O + PppGpp => GTP + 7 H+ + Diphosphate  (cytosol)
   Genes: k141_253_36

9. Ribosylpyrimidine nucleosidase, EC 3.2.2.1, 3.2.2.8
   Guanosine + H2O => Guanine + D-Ribose  (cytosol)
   Genes: k141_114_59

10. Nucleoside diphosphate kinase  ATPIDP, EC 2.7.4.6
   ATP + IDP <=> ADP + ITP  (cytosol)

11. RNTR2_2
   Reduced FMN + GTP => DGTP + FMN C17H19N4O9P + H2O  (cytosol)
   Genes: k141_253_251

12. DATP:pyruvate O2-phosphotransferase Purine metabolism EC:2.7.1.40
   DADP + H+ + Phosphoenolpyruvate => DATP + Pyruvate  (cytosol)
   Genes: k141_114_238

Genes: k141_114_238, k141_253_251, k141_448_109, k141_114_82, k141_253_36, k141_253_66, k141_114_207, k141_114_59

Subsystem: Purine metabolism